One subsystem of Lactobacillus delbrueckii subsp. lactis CRL581 (Tjmoutinho/Lactobacillus), a genome-scale metabolic model of Lactobacillus delbrueckii subsp. lactis CRL581: 16 reactions and 3 genes.
The model file names no subsystems; reactions are grouped by the subsystem or pathway that their identifiers have in BiGG, VMH, KEGG or MetaCyc, so a group may be only a fragment of its pathway.

1. Dodecanoyl-[acyl-carrier protein]:malonyl-CoA C-acyltransferase(decarboxylating, oxoacyl- and enoyl-reducing), EC 1.3.1.9, 2.3.1.86
   NADH + 2 H+ + (2E)-Dodecenoyl-[acp] => NAD + Dodecanoyl-ACP  (cytosol)
   Genes: 1269760_._3_._peg_._761

2. dodecanoyl-[acyl-carrier-protein]:malonyl-[acyl-carrier-protein] C-acyltransferase (decarboxylating), EC 2.3.1.179, 2.3.1.180, 2.3.1.41
   Dodecanoyl-ACP + Malonyl-acyl-carrierprotein- => CO2 + 3-oxotetradecanoyl-acp + ACP  (cytosol)
   Genes: 1269760_._3_._peg_._765 and 1269760_._3_._peg_._768

3. Acyl-[acyl-carrier-protein]:malonyl-[acyl-carrier-protein] C-acyltransferase (decarboxylating), EC 2.3.1.179, 2.3.1.180, 2.3.1.41
   Malonyl-acyl-carrierprotein- + Acetyl-ACP <=> CO2 + Acetoacetyl-ACP + ACP  (cytosol)
   Genes: 1269760_._3_._peg_._765 and 1269760_._3_._peg_._768

4. acetyl-CoA:[acyl-carrier-protein] S-acetyltransferase, EC 2.3.1.179, 2.3.1.180, 2.3.1.38
   Acetyl-CoA + ACP <=> CoA + Acetyl-ACP  (cytosol)
   Genes: 1269760_._3_._peg_._765 and 1269760_._3_._peg_._768

5. Decanoyl-[acyl-carrier protein]:malonyl-CoA C-acyltransferase(decarboxylating, oxoacyl- and enoyl-reducing), EC 1.3.1.9, 2.3.1.86
   NADH + 2 H+ + (2E)-Decenoyl-[acp] => NAD + Decanoyl-ACP  (cytosol)
   Genes: 1269760_._3_._peg_._761

6. Decanoyl-[acyl-carrier protein]:malonyl-[acyl-carrier-protein] C-acyltransferase (decarboxylating), EC 2.3.1.179, 2.3.1.180, 2.3.1.41
   Decanoyl-ACP + Malonyl-acyl-carrierprotein- => CO2 + 3-oxododecanoyl-acp + ACP  (cytosol)
   Genes: 1269760_._3_._peg_._765 and 1269760_._3_._peg_._768

7. Butyryl-[acyl-carrier protein]:malonyl-CoA C-acyltransferase(decarboxylating, oxoacyl- and enoyl-reducing), EC 1.3.1.9, 2.3.1.86
   NADH + 2 H+ + But-2-enoyl-[acyl-carrier protein] => NAD + Butyryl-ACP  (cytosol)
   Genes: 1269760_._3_._peg_._761

8. butyryl-[acyl-carrier protein]:malonyl-[acyl-carrier-protein] C-acyltransferase (decarboxylating), EC 2.3.1.179, 2.3.1.180, 2.3.1.41
   Butyryl-ACP + Malonyl-acyl-carrierprotein- => CO2 + 3-Oxohexanoyl-[acp] + ACP  (cytosol)
   Genes: 1269760_._3_._peg_._765 and 1269760_._3_._peg_._768

9. rxn07579, EC 1.3.1.-, 1.3.1.9
   NADH + H+ + (2E)-Octadecenoyl-[acp] <=> NAD + Stearoyl-[acyl-carrier protein]  (cytosol)
   Genes: 1269760_._3_._peg_._761

10. Octanoyl-[acyl-carrier protein]:malonyl-CoA C-acyltransferase(decarboxylating, oxoacyl- and enoyl-reducing), EC 1.3.1.9, 2.3.1.86
   NADH + H+ + (2E)-Octenoyl-[acp] => NAD + Octanoyl-ACP  (cytosol)
   Genes: 1269760_._3_._peg_._761

11. Octanoyl-[acyl-carrier protein]:malonyl-[acyl-carrier-protein] C-acyltransferase (decarboxylating), EC 2.3.1.179, 2.3.1.180, 2.3.1.41
   Octanoyl-ACP + Malonyl-acyl-carrierprotein- => CO2 + 3-oxodecanoyl-acp + ACP  (cytosol)
   Genes: 1269760_._3_._peg_._765 and 1269760_._3_._peg_._768

12. Hexadecanoyl-[acyl-carrier protein]:malonyl-CoA C-acyltransferase(decarboxylating, oxoacyl- and enoyl-reducing), EC 1.3.1.9, 2.3.1.86
   NADH + H+ + (2E)-Hexadecenoyl-[acp] => NAD + hexadecanoyl-acp  (cytosol)
   Genes: 1269760_._3_._peg_._761

13. Tetradecanoyl-[acyl-carrier protein]:malonyl-CoA C-acyltransferase(decarboxylating, oxoacyl- and enoyl-reducing), EC 1.3.1.9, 2.3.1.86
   NADH + 2 H+ + (2E)-Tetradecenoyl-[acp] => NAD + Myristoyl-ACP  (cytosol)
   Genes: 1269760_._3_._peg_._761

14. Tetradecanoyl-[acyl-carrier protein]:malonyl-[acyl-carrier-protein] C-acyltransferase (decarboxylating), EC 2.3.1.179, 2.3.1.180, 2.3.1.41
   Myristoyl-ACP + Malonyl-acyl-carrierprotein- => CO2 + 3-oxohexadecanoyl-acp + ACP  (cytosol)
   Genes: 1269760_._3_._peg_._765 and 1269760_._3_._peg_._768

15. Hexanoyl-[acyl-carrier protein]:malonyl-CoA C-acyltransferase(decarboxylating, oxoacyl- and enoyl-reducing), EC 1.3.1.9, 2.3.1.86
   NADH + H+ + (2E)-Hexenoyl-[acp] => NAD + Hexanoyl-ACP  (cytosol)
   Genes: 1269760_._3_._peg_._761

16. hexanoyl-[acyl-carrier protein]:malonyl-[acyl-carrier-protein] C-acyltransferase (decarboxylating), EC 2.3.1.179, 2.3.1.180, 2.3.1.41
   H+ + Hexanoyl-ACP + Malonyl-acyl-carrierprotein- => CO2 + 3-oxooctanoyl-acp + ACP  (cytosol)
   Genes: 1269760_._3_._peg_._765 and 1269760_._3_._peg_._768

Subsystem: Fatty acid biosynthesis